Histidine metabolism in Cutibacterium acnes HL053PA2
Subsystem of AGORA2 Cutibacterium acnes HL053PA2, a genome-scale metabolic model of Cutibacterium acnes HL053PA2, version 2.01. It holds 19 reactions and 23 genes.

- ATP + 5-Phospho-alpha-D-ribose 1-diphosphate => Diphosphate + 1-(5-Phosphoribosyl)-ATP in the cytosol. ATP phosphoribosyltransferase (EC 2.4.2.17), encoded by 765067.3.94_1.peg.
- H2O + 1-(5-Phosphoribosyl)-ATP => H+ + Diphosphate + 1-(5-Phosphoribosyl)-AMP in the cytosol. phosphoribosyl-ATP pyrophosphatase (EC 3.6.1.31), encoded by 765067.3.95_4.peg.
- H2O + 1-(5-Phosphoribosyl)-AMP => 1-(5-Phosphoribosyl)-5-[(5-phosphoribosylamino)methylideneamino]imidazole-4-carboxamide in the cytosol. phosphoribosyl-AMP cyclohydrolase (EC 3.5.4.19), encoded by 765067.3.1655_5.peg.
- 1-(5-Phosphoribosyl)-5-[(5-phosphoribosylamino)methylideneamino]imidazole-4-carboxamide <=> 5-[(5-phospho-1-deoxyribulos-1-ylamino)methylideneamino]-1-(5-phosphoribosyl)imidazole-4-carboxamide in the cytosol. 1-(5-phosphoribosyl)-5-[(5-phosphoribosylamino)methylideneamino)imidazole-4-carboxamide isomerase (EC 5.3.1.16), encoded by 765067.3.1625_6.peg.
- L-glutamine + 5-[(5-phospho-1-deoxyribulos-1-ylamino)methylideneamino]-1-(5-phosphoribosyl)imidazole-4-carboxamide => 5-Amino-1-(5-Phospho-D-ribosyl)imidazole-4-carboxamide + D-erythro-1-(Imidazol-4-yl)glycerol 3-phosphate + L-glutamate + H+ in the cytosol. Imidazole-glycerol-3-phosphate synthase (EC 2.4.2.-), encoded by 765067.3.1626_7.peg.
- D-erythro-1-(Imidazol-4-yl)glycerol 3-phosphate => H2O + 3-(Imidazol-4-yl)-2-oxopropyl phosphate in the cytosol. imidazoleglycerol-phosphate dehydratase (EC 4.2.1.19), encoded by 765067.3.1627_8.peg.
- 2-Oxoglutarate + L-Histidinol phosphate <=> L-glutamate + 3-(Imidazol-4-yl)-2-oxopropyl phosphate in the cytosol. Histidinol-phosphate aminotransferase (EC 2.6.1.9), encoded by 765067.3.1628_9.peg.
- H2O + L-Histidinol phosphate => L-Histidinol + phosphate in the cytosol. histidinol-phosphatase (EC 3.1.3.15), encoded by 765067.3.1507_12.peg.
- H2O + L-Histidinol + 2 NAD+ => 3 H+ + L-histidine + 2 NADH in the cytosol. histidinol dehydrogenase (EC 1.1.1.23), encoded by 765067.3.1629_15.peg.
- L-histidine => Ammonium + Urocanate in the cytosol. Histidase (EC 4.3.1.3), encoded by HMPREF9565_RS09490 or WP_002518175.1.
- H2O + Urocanate => 4-Imidazolone-5-propanoate in the cytosol. Urocanase (EC 4.2.1.49), encoded by HMPREF9565_RS09470 or WP_002516243.1.
- 4-Imidazolone-5-propanoate + H2O => N-Formimidoyl-L-glutamate + H+ in the cytosol. Imidazolonepropionase (EC 3.5.2.7), encoded by HMPREF9565_RS09485 or WP_002516336.1.
- N-Formimidoyl-L-glutamate + H2O + H+ => Formamide + L-glutamate in the cytosol. formimidoylglutamase (EC 3.5.3.8), encoded by HMPREF9565_RS00740.
- N-Formimidoyl-L-glutamate + H2O + H+ <=> N-Formyl-L-glutamate + Ammonium in the cytosol. N-Formimino-L-glutamate iminohydrolase (EC 3.5.3.8), encoded by HMPREF9565_RS09480.
- H2O + N-Formyl-L-glutamate => Formate + L-glutamate in the cytosol. Nforglu[c] amidohydrolase irreversible, encoded by HMPREF9565_RS09475.
- H2O + N-Formyl-L-aspartate <=> L-aspartate + Formate in the cytosol. N-Formyl-L-aspartate amidohydrolase, encoded by HMPREF9565_RS02955 or WP_002515543.1.
- L-Histidinol + NAD+ <=> H+ + L-Histidinal + NADH in the cytosol. L-histidinol:NAD+ oxidoreductase, encoded by (WP_002517847.1 or HMPREF9565_RS03735) or (WP_002517847.1 or HMPREF9565_RS03735).
- H2O + L-Histidinal + NAD+ => 2 H+ + L-histidine + NADH in the cytosol. L-histidinal:NAD+ oxidoreductase, encoded by (WP_002517847.1 or HMPREF9565_RS03735) or (HMPREF9565_RS03735 or WP_002517847.1).
- H2O + imidazole-4-acetaldehyde + NAD+ => 2 H+ + imidazol-4-ylacetate + NADH in the cytosol. Imidazole Acetaldeyde Dehydrogenase (EC 1.2.1.3), encoded by WP_002516030.1.